Galactose metabolism in Conexibacter woesei DSM 14684
Subsystem of KBase model GCF_000025265.1, a genome-scale metabolic model of Conexibacter woesei DSM 14684. It holds 8 reactions and 18 genes.
The model file names no subsystems; reactions are grouped by the subsystem or pathway that their identifiers have in BiGG, VMH, KEGG or MetaCyc, so a group may be only a fragment of its pathway.

1. UDPglucose 4-epimerase, EC 5.1.3.2
   UDP-glucose ⇌ UDP-galactose  (cytosol)
   Genes: CWOE_RS27435 and CWOE_RS25755 and CWOE_RS07730 and CWOE_RS27240 and CWOE_RS26670 and CWOE_RS27480 and CWOE_RS27665 and CWOE_RS17120 and CWOE_RS15855 and CWOE_RS07365

2. UTP:alpha-D-galactose-1-phosphate uridylyltransferase, EC 2.7.7.10
   UTP + D-Galactose 1-phosphate ⇌ PPi + UDP-galactose  (cytosol)
   Genes: CWOE_RS29545

3. Galactitol-1-phosphate:NAD oxidoreductase, EC 1.1.1.-, 1.1.1.251
   NAD + Galactitol 1-phosphate ⇌ NADH + H+ + D-Tagatose 6-phosphate  (cytosol)
   Genes: CWOE_RS27360

4. ATP:D-tagatose-6-phosphate 1-phosphotransferase, EC 2.7.1.11, 2.7.1.144, 2.7.1.56
   ATP + D-Tagatose 6-phosphate ⇌ ADP + H+ + D-Tagatose 1,6-biphosphate  (cytosol)
   Genes: (CWOE_RS03970 and CWOE_RS09335) or CWOE_RS14275

5. a-galactosidase (stachyose), EC 3.2.1.22
   H2O + Stachyose → Galactose + Melitose  (cytosol)
   Genes: CWOE_RS29100 and CWOE_RS24525 and CWOE_RS19835

6. melibiose galactohydrolase, EC 3.2.1.22
   H2O + Melibiose ⇌ D-Glucose + Galactose  (cytosol)
   Genes: CWOE_RS29100 and CWOE_RS24525 and CWOE_RS19835

7. Raffinose galactohydrolase, EC 3.2.1.22
   H2O + Melitose → Sucrose + Galactose  (cytosol)
   Genes: CWOE_RS29100 and CWOE_RS24525 and CWOE_RS19835

8. rxn03838, EC 3.2.1.22
   H2O + Manninotriose → Galactose + Melibiose  (cytosol)
   Genes: CWOE_RS29100 and CWOE_RS24525 and CWOE_RS19835